Cardiolipin Biosynthesis CL(11:0/i-14:0/18:2(9Z,11Z)/24:0) (SMP0614434)

Organism: Rattus norvegicus
Category: Metabolite Pathway / Metabolic
Propagated by homology from SMP0187630

Description:
Cardiolipin (CL) is an important component of the inner mitochondrial membrane where it constitutes about 20% of the total lipid composition. It is essential for the optimal function of numerous enzymes that are involved in mitochondrial energy metabolism (Wikipedia). Cardiolipin biosynthesis occurs mainly in the mitochondria, but there also exists an alternative synthesis route for CDP-diacylglycerol that takes place in the endoplasmic reticulum. This second route may supplement this pathway. All membrane-localized enzymes are coloured dark green in the image. First, dihydroxyacetone phosphate (or glycerone phosphate) from glycolysis is used by the cytosolic enzyme glycerol-3-phosphate dehydrogenase [NAD(+)] to synthesize sn-glycerol 3-phosphate. Second, the mitochondrial outer membrane enzyme glycerol-3-phosphate acyltransferase esterifies an acyl-group to the sn-1 position of sn-glycerol 3-phosphate to form 1-acyl-sn-glycerol 3-phosphate (lysophosphatidic acid or LPA). Third, the enzyme 1-acyl-sn-glycerol-3-phosphate acyltransferase converts LPA into phosphatidic acid (PA or 1,2-diacyl-sn-glycerol 3-phosphate) by esterifying an acyl-group to the sn-2 position of the glycerol backbone. PA is then transferred to the inner mitochondrial membrane to continue cardiolipin synthesis. Fourth, magnesium-dependent phosphatidate cytidylyltransferase catalyzes the conversion of PA into CDP-diacylglycerol. Fifth, CDP-diacylglycerol--glycerol-3-phosphate 3-phosphatidyltransferase synthesizes phosphatidylglycerophosphate (PGP). Sixth, phosphatidylglycerophosphatase and protein-tyrosine phosphatase dephosphorylates PGP to form phosphatidylglycerol (PG). Last, cardiolipin synthase catalyzes the synthesis of cardiolipin by transferring a phosphatidyl group from a second CDP-diacylglycerol to PG. It requires a divalent metal cation cofactor.

References:
PMID 15057822, PMID 22673903, PMID 15489334, PMID 15632090